Caprolactam degradation in Azotobacter vinelandii CA
Subsystem of Path2Models BMID000000142427, a genome-scale metabolic model of Azotobacter vinelandii CA. It holds 3 reactions and 6 genes.
The model assigns no subsystems; reactions are grouped by the KEGG pathway of their KEGG reaction, so a group may be only a fragment of its pathway. Arrows are two-way because the pipeline did not curate directions.

1. (3S)-3-hydroxyacyl-CoA hydro-lyase, EC 4.2.1.17
   H2O + 2,3-didehydroadipoyl-CoA <-> 3-hydroxyadipyl-CoA  (intracellular)
   Genes: AvCA_10710 or AvCA_14440

2. (S)-3-hydroxyacyl-CoA:NAD+ oxidoreductase, EC 1.1.1.157, 1.1.1.35
   H(+) + NADH(2-) + 3-oxoadipyl-CoA(5-) <-> 3-hydroxyadipyl-CoA + NAD(+)  (intracellular)
   Genes: AvCA_25220 or AvCA_33790 or AvCA_14440

3. 6-oxohexanoate:NADP oxidoreductase, EC 1.2.1.4, 1.2.1.63
   H2O + NADP(+) + 6-oxohexanoate <-> 2 H(+) + adipate(2-) + NADPH  (intracellular)
   Genes: AvCA_05180 or AvCA_49290